glucose degradation (oxidative) in an organism or community that the file does not name
Subsystem of bin_019 (David-Lee86/min-com-choc), a genome-scale metabolic model of an organism or community that the file does not name. It holds 5 reactions and 22 genes.

reaction | equation | compartment | EC | gene rule | PMID
D-glucose:ubiquinone oxidoreductase | a ubiquinone [cytosol] + D-glucopyranose [extracellular] -> a ubiquinol [cytosol] + D-glucono-1,5-lactone [extracellular] | several | - | (bin_019_contig25_39887_42064_-) or (bin_019_contig26_73076_75448_+) | -
D-Glucono-1,5-lactone lactonohydrolase | D-glucono-1,5-lactone + H2O -> H+ + D-gluconate | cytosol | - | - | -
2-ketogluconate reductase | D-gluconate + an oxidized electron carrier -> 2-keto-D-gluconate + a reduced two electron carrier | cytosol | - | (bin_019_contig15_784515_784718_+) or (bin_019_contig15_149128_149898_-) or (bin_019_contig3_92078_93421_-) or (bin_019_contig15_857486_857968_-) or (bin_019_contig31_54196_54924_+) or (bin_019_contig15_784270_784515_+) or (bin_019_contig15_856905_857483_-) or (bin_019_contig26_95552_97306_+) or (bin_019_contig31_54955_55743_+) or (bin_019_contig31_55749_56723_+) or (bin_019_contig15_855709_856698_-) or (bin_019_contig26_94852_95520_+) or (bin_019_contig15_147363_149123_-) or (bin_019_contig1_69268_70548_+) or (bin_019_contig3_93418_93849_-) or (bin_019_contig3_93908_94585_-) or (bin_019_contig1_68621_69268_+) or (bin_019_contig15_782945_784294_+) or (bin_019_contig15_782103_782942_+) | -
ATP:2-dehydro-D-gluconate 6-phosphate | 2-keto-D-gluconate + ATP -> H+ + 2-dehydro-6-phospho-D-gluconate + ADP | cytosol | - | - | -
6-Phospho-2-dehydro-D-gluconate:NAD+ 2-oxidoreductase | 2-dehydro-6-phospho-D-gluconate + NAD(P)H + H+ -> D-gluconate 6-phosphate + NAD(P)+ | cytosol | - | bin_019_contig12_17604_18581_- | -